Path2Models BMID000000141065: Aflatoxin biosynthesis
Organism: Enterobacter cloacae EcWSU1
1 reaction and 4 genes.
The model assigns no subsystems; reactions are grouped by the KEGG pathway of their KEGG reaction, so a group may be only a fragment of its pathway. Arrows are two-way because the pipeline did not curate directions.

- H(+) + malonyl-CoA(5-) + ADP + phosphate ⇌ acetyl-CoA(4-) + ATP + bicarbonate in the intracellular. Acetyl-CoA:carbon-dioxide ligase (ADP-forming) (EC 6.4.1.2), encoded by EcWSU1_00797 or EcWSU1_03195 or EcWSU1_04063 or EcWSU1_04064.

Genes: EcWSU1_00797, EcWSU1_03195, EcWSU1_04063, EcWSU1_04064